AGORA2 Actinomyces sp ph3: Transport, extracellular
Organism: Actinomyces sp ph3
101 reactions and 75 genes.

1. 1,2 diacylglycerol transport (extracellular to cytoplasm, n-C18:0)
   1,2-Diacyl-sn-glycerol (dioctadecanoyl, n-C18:0) [extracellular space] → 1,2-Diacyl-sn-glycerol (dioctadecanoyl, n-C18:0) [cytosol]

2. 4-Hydroxybenzoate transport via proton symport
   4-hydroxybenzoate [extracellular space] + H+ [extracellular space] ⇌ 4-hydroxybenzoate [cytosol] + H+ [cytosol]
   MetaNetX MNXR5264

3. Acetaldehyde Reversible Transport
   Acetaldehyde [extracellular space] ⇌ Acetaldehyde [cytosol]
   MetaNetX MNXR95212

4. N-Acetyl-D-glucosamine transport via PEP:Pyr PTS, EC 2.7.1.69
   N-acetyl-D-glucosamine [extracellular space] + Phosphoenolpyruvate [cytosol] → N-acetyl-D-glucosamine 6-phosphate(2-) [cytosol] + Pyruvate [cytosol]
   Genes: HGAS_RS05050
   MetaNetX MNXR81468

5. acetate transporter
   Acetate [extracellular space] ⇌ Acetate [cytosol]

6. D-alanyl-D-alanine (DalaDala) transport via ABC system
   D-Alanyl-D-alanine [extracellular space] + ATP [cytosol] + H2O [cytosol] → ADP [cytosol] + D-Alanyl-D-alanine [cytosol] + H+ [cytosol] + phosphate [cytosol]
   Genes: HGAS_RS04000 or (HGAS_RS03990 or HGAS_RS01905) or HGAS_RS03995 or (HGAS_RS03985 or HGAS_RS01900)

7. L-alanine transport in via proton symport
   L-alanine [extracellular space] + H+ [extracellular space] → L-alanine [cytosol] + H+ [cytosol]
   Genes: HGAS_RS02330 or HGAS_RS06570

8. Alanine-Sodium symporter
   L-alanine [extracellular space] + Sodium [extracellular space] ⇌ L-alanine [cytosol] + Sodium [cytosol]
   Genes: HGAS_RS06570 or HGAS_RS02330
   MetaNetX MNXR637

9. Allatoin transport in via proton symport
   Allantoin [extracellular space] + H+ [extracellular space] ⇌ Allantoin [cytosol] + H+ [cytosol]
   Genes: HGAS_RS06530 or HGAS_RS06485 or HGAS_RS04500 or HGAS_RS02305
   MetaNetX MNXR81660

10. S-adenosyl-L-methionine transport in via proton symport
   S-Adenosyl-L-methionine [extracellular space] + H+ [extracellular space] → S-Adenosyl-L-methionine [cytosol] + H+ [cytosol]
   MetaNetX MNXR703

11. arbutin transport via PEP:Pyr PTS
   Arbutin [extracellular space] + Phosphoenolpyruvate [cytosol] → Arbutin 6-phosphate [cytosol] + Pyruvate [cytosol]
   Genes: HGAS_RS01130 and HGAS_RS01130 and HGAS_RS01130 and HGAS_RS05050
   MetaNetX MNXR27756

12. L arginine transport in via proton symport
   L-arginine [extracellular space] + H+ [extracellular space] → L-arginine [cytosol] + H+ [cytosol]
   MetaNetX MNXR786

13. Y+Lat2 Utilized Transport
   L-arginine [extracellular space] + Ornithine [cytosol] ⇌ L-arginine [cytosol] + Ornithine [extracellular space]
   Genes: HGAS_RS02095
   MetaNetX MNXR30738

14. L-asparagine reversible transport via proton symport
   L-asparagine [extracellular space] + H+ [extracellular space] ⇌ L-asparagine [cytosol] + H+ [cytosol]
   Genes: HGAS_RS05450
   MetaNetX MNXR849

15. L-aspartate reversible transport via proton symport
   L-aspartate [extracellular space] + H+ [extracellular space] ⇌ L-aspartate [cytosol] + H+ [cytosol]
   Genes: HGAS_RS03000
   MetaNetX MNXR873

16. Biotin transport via ABC system
   ATP [cytosol] + Biotin [extracellular space] + H2O [cytosol] → ADP [cytosol] + Biotin [cytosol] + H+ [cytosol] + phosphate [cytosol]
   Genes: HGAS_RS03910
   MetaNetX MNXR27598

17. Calcium transport via proton antiport, irreversible
   calcium(2+) [extracellular space] + H+ [cytosol] → calcium(2+) [cytosol] + H+ [extracellular space]
   MetaNetX MNXR1036

18. cadmium transport out via ABC system, EC 3.6.3.3, 3.6.3.46
   ATP [cytosol] + Cadmium [cytosol] + H2O [cytosol] → ADP [cytosol] + Cadmium [extracellular space] + H+ [cytosol] + phosphate [cytosol]
   Genes: HGAS_RS04815 or HGAS_RS04655
   MetaNetX MNXR19981

19. cadmium transport out via antiport, reversible
   Cadmium [cytosol] + H+ [extracellular space] + potassium [extracellular space] ⇌ Cadmium [extracellular space] + H+ [cytosol] + potassium [cytosol]
   Genes: HGAS_RS02985
   MetaNetX MNXR79902

20. potassium transport via uniport reversible (facilitated diffusion)
   potassium [extracellular space] ⇌ potassium [cytosol]
   MetaNetX MNXR3189

21. Zinc transport out via antiport
   H+ [extracellular space] + potassium [extracellular space] + Zinc [cytosol] ⇌ H+ [cytosol] + potassium [cytosol] + Zinc [extracellular space]
   Genes: HGAS_RS02985
   MetaNetX MNXR27629

22. zinc transport via ABC system, EC 3.6.3.5
   ATP [cytosol] + H2O [cytosol] + Zinc [extracellular space] → ADP [cytosol] + H+ [cytosol] + phosphate [cytosol] + Zinc [cytosol]
   Genes: (HGAS_RS01100 or HGAS_RS02605) or (HGAS_RS02600 or HGAS_RS01110) or HGAS_RS02610
   MetaNetX MNXR5385

23. L-cysteinylglycine transport via ABC system
   ATP [cytosol] + L-cysteinylglycine [extracellular space] + H2O [cytosol] → ADP [cytosol] + L-cysteinylglycine [cytosol] + H+ [cytosol] + phosphate [cytosol]
   Genes: HGAS_RS04000 or (HGAS_RS01905 or HGAS_RS03990) or (HGAS_RS01900 or HGAS_RS03985) or HGAS_RS03995
   MetaNetX MNXR1130

24. CO2 Transporter via Diffusion
   CO2 [extracellular space] ⇌ CO2 [cytosol]
   MetaNetX MNXR96810

25. cobalt transport out via proton antiporter
   Co2+ [extracellular space] + H+ [cytosol] ⇌ Co2+ [cytosol] + H+ [extracellular space]

26. cytosine transport in via proton symport
   cytosine [extracellular space] + H+ [extracellular space] → cytosine [cytosol] + H+ [cytosol]
   Genes: HGAS_RS06485 or HGAS_RS06530 or HGAS_RS04500 or HGAS_RS02305

27. D-Alanine Transport via Proton Symport
   D-alanine [extracellular space] + H+ [extracellular space] ⇌ D-alanine [cytosol] + H+ [cytosol]
   Genes: HGAS_RS05280 or HGAS_RS05280 or (HGAS_RS02330 or HGAS_RS06570)
   MetaNetX MNXR97135

28. M-diaminopimelic acid ABC transport
   meso-2,6-Diaminoheptanedioate [extracellular space] + ATP [cytosol] + H2O [cytosol] → meso-2,6-Diaminoheptanedioate [cytosol] + ADP [cytosol] + H+ [cytosol] + phosphate [cytosol]
   MetaNetX MNXR1433

29. Dextrin uptake via ABC transporter
   ATP [cytosol] + Dextrin [extracellular space] + H2O [cytosol] → ADP [cytosol] + Dextrin [cytosol] + H+ [cytosol] + phosphate [cytosol]

30. d_Serine transport via proton symport
   H+ [extracellular space] + D-serine [extracellular space] ⇌ H+ [cytosol] + D-serine [cytosol]
   Genes: HGAS_RS05280
   MetaNetX MNXR1803

31. ethanol reversible transport via proton symport
   Ethanol [extracellular space] + H+ [extracellular space] ⇌ Ethanol [cytosol] + H+ [cytosol]

32. Transport of Iron (Fe2+)
   Fe2+ [extracellular space] → Fe2+ [cytosol]
   Genes: HGAS_RS06440 or HGAS_RS03075
   MetaNetX MNXR99505

33. iron (III) transport via ABC system, EC 3.6.3.30
   ATP [cytosol] + Fe3+ [extracellular space] + H2O [cytosol] → ADP [cytosol] + Fe3+ [cytosol] + H+ [cytosol] + phosphate [cytosol]
   MetaNetX MNXR2227

34. iron III transport
   Fe3+ [extracellular space] → Fe3+ [cytosol]
   Genes: HGAS_RS03065 and HGAS_RS03070
   MetaNetX MNXR2228

35. Folate Transport via Proton Symport
   Folate [extracellular space] + H+ [extracellular space] ⇌ Folate [cytosol] + H+ [cytosol]
   MetaNetX MNXR99612

36. formate transport via diffusion
   Formate [extracellular space] ⇌ Formate [cytosol]

37. D-fructose transport via PEP:Pyr PTS
   D-Fructose [extracellular space] + Phosphoenolpyruvate [cytosol] → D-Fructose 1-phosphate [cytosol] + Pyruvate [cytosol]
   Genes: HGAS_RS05050
   MetaNetX MNXR82881

38. Galactitol transport via PEP:Pyr PTS
   galactitol [extracellular space] + Phosphoenolpyruvate [cytosol] → Galactitol 1-phosphate [cytosol] + Pyruvate [cytosol]
   Genes: HGAS_RS05050
   MetaNetX MNXR2532

39. D-glucosamine transport via PEP:Pyr PTS
   D-Glucosamine [extracellular space] + Phosphoenolpyruvate [cytosol] → D-Glucosamine 6-phosphate [cytosol] + Pyruvate [cytosol]
   Genes: HGAS_RS05050
   MetaNetX MNXR2545

40. D-glucose transport via PEP:Pyr PTS
   D-glucose [extracellular space] + Phosphoenolpyruvate [cytosol] → D-Glucose 6-phosphate [cytosol] + Pyruvate [cytosol]
   Genes: HGAS_RS05050
   MetaNetX MNXR93928

41. L-glutamate transport via proton symport, reversible
   L-glutamate [extracellular space] + H+ [extracellular space] ⇌ L-glutamate [cytosol] + H+ [cytosol]
   Genes: HGAS_RS03000
   MetaNetX MNXR31615

42. sn-Glycerol 3-phosphate transport via ABC system, EC 3.6.3.20
   ATP [cytosol] + Glycerol 3-phosphate [extracellular space] + H2O [cytosol] → ADP [cytosol] + Glycerol 3-phosphate [cytosol] + H+ [cytosol] + phosphate [cytosol]
   Genes: HGAS_RS03530
   MetaNetX MNXR2750

43. Glycerol Transport via Channel
   Glycerol [cytosol] ⇌ Glycerol [extracellular space]
   Genes: HGAS_RS06305
   MetaNetX MNXR100343

44. Glycine Reversible Transport via Proton Symport
   Glycine [extracellular space] + H+ [extracellular space] ⇌ Glycine [cytosol] + H+ [cytosol]
   Genes: HGAS_RS05280
   MetaNetX MNXR100368

45. H2O Transport via Diffusion
   H2O [extracellular space] ⇌ H2O [cytosol]
   MetaNetX MNXR98641

46. Heme transport via ABC system, EC 3.6.3.41
   ATP [cytosol] + H2O [cytosol] + Protoheme [extracellular space] → ADP [cytosol] + H+ [cytosol] + Protoheme [cytosol] + phosphate [cytosol]
   MetaNetX MNXR76153

47. Mercury (Hg+2) ABC transporter
   ATP [cytosol] + H2O [cytosol] + Hg2+ [cytosol] → ADP [cytosol] + H+ [cytosol] + Hg2+ [extracellular space] + phosphate [cytosol]
   Genes: HGAS_RS04655 or HGAS_RS04815
   MetaNetX MNXR2956

48. L-histidine reversible transport via proton symport
   H+ [extracellular space] + L-histidine [extracellular space] ⇌ H+ [cytosol] + L-histidine [cytosol]
   MetaNetX MNXR2972

49. L-isoleucine reversible transport via proton symport
   H+ [extracellular space] + L-isoleucine [extracellular space] ⇌ H+ [cytosol] + L-isoleucine [cytosol]
   MetaNetX MNXR3095

50. Transport of Inositol via Proton Symport, EC 2.6.1.42
   H+ [extracellular space] + myo-inositol [extracellular space] ⇌ H+ [cytosol] + myo-inositol [cytosol]
   Genes: HGAS_RS01890
   MetaNetX MNXR3112

51. L-Lactate Reversible Transport via Proton Symport
   H+ [extracellular space] + L-lactate [extracellular space] ⇌ H+ [cytosol] + L-lactate [cytosol]
   Genes: HGAS_RS01195
   MetaNetX MNXR101277

52. maltose transport via ABC system, EC 3.6.3.19
   ATP [cytosol] + H2O [cytosol] + Maltose [extracellular space] → ADP [cytosol] + H+ [cytosol] + Maltose [cytosol] + phosphate [cytosol]
   Genes: HGAS_RS02585 or (HGAS_RS03970 or HGAS_RS08260 or HGAS_RS05935 or HGAS_RS05145 or HGAS_RS06660 or HGAS_RS03240) or (HGAS_RS06945 or HGAS_RS08255 or HGAS_RS03235 or HGAS_RS05150 or HGAS_RS06655 or HGAS_RS05940) or HGAS_RS02580 or HGAS_RS02590
   MetaNetX MNXR3403

53. maltose transport via PEP:Pyr PTS
   Maltose [extracellular space] + Phosphoenolpyruvate [cytosol] → Maltose 6-phosphate [cytosol] + Pyruvate [cytosol]
   Genes: HGAS_RS05050
   MetaNetX MNXR3404

54. D-mannose transport via PEP:Pyr PTS
   D-Mannose [extracellular space] + Phosphoenolpyruvate [cytosol] → D-Mannose 6-phosphate [cytosol] + Pyruvate [cytosol]
   Genes: HGAS_RS05050
   MetaNetX MNXR3429

55. D-methionine transport via ABC system
   ATP [cytosol] + H2O [cytosol] + D-Methionine [extracellular space] → ADP [cytosol] + H+ [cytosol] + D-Methionine [cytosol] + phosphate [cytosol]
   Genes: HGAS_RS03930 and HGAS_RS03925
   MetaNetX MNXR3489

56. L-methionine S-oxide transport via ABC system
   ATP [cytosol] + H2O [cytosol] + L-Methionine Sulfoxide [extracellular space] → ADP [cytosol] + H+ [cytosol] + L-Methionine Sulfoxide [cytosol] + phosphate [cytosol]
   Genes: HGAS_RS03930 and HGAS_RS03925
   MetaNetX MNXR3496

57. L-methionine R-oxide transport via ABC system
   ATP [cytosol] + H2O [cytosol] + L-methionine-R-sulfoxide [extracellular space] → ADP [cytosol] + H+ [cytosol] + L-methionine-R-sulfoxide [cytosol] + phosphate [cytosol]
   Genes: HGAS_RS03930 and HGAS_RS03925
   MetaNetX MNXR27805

58. L-methionine transport via ABC system
   ATP [cytosol] + H2O [cytosol] + L-methionine [extracellular space] → ADP [cytosol] + H+ [cytosol] + L-methionine [cytosol] + phosphate [cytosol]
   Genes: (HGAS_RS03930 and HGAS_RS03925) or (HGAS_RS04565 or HGAS_RS03935)
   MetaNetX MNXR3503

59. magnesium transport via ABC system, EC 3.6.3.2
   ATP [cytosol] + H2O [cytosol] + magnesium [extracellular space] → ADP [cytosol] + H+ [cytosol] + magnesium [cytosol] + phosphate [cytosol]
   MetaNetX MNXR3513

60. mannitol transport via PEP:Pyr PTS
   D-Mannitol [extracellular space] + Phosphoenolpyruvate [cytosol] → D-Mannitol 1-phosphate [cytosol] + Pyruvate [cytosol]
   Genes: HGAS_RS05050
   MetaNetX MNXR38088

61. manganese transport via ABC system, EC 3.6.3.35
   ATP [cytosol] + H2O [cytosol] + Mn2+ [extracellular space] → ADP [cytosol] + H+ [cytosol] + Mn2+ [cytosol] + phosphate [cytosol]
   Genes: HGAS_RS01095
   MetaNetX MNXR19986

62. manganese transport in via proton symport
   H+ [extracellular space] + Mn2+ [extracellular space] → H+ [cytosol] + Mn2+ [cytosol]
   Genes: HGAS_RS01520
   MetaNetX MNXR69476

63. molybdate transport via ABC system, EC 3.6.3.29
   ATP [cytosol] + H2O [cytosol] + Molybdate [extracellular space] → ADP [cytosol] + H+ [cytosol] + Molybdate [cytosol] + phosphate [cytosol]
   Genes: HGAS_RS04295
   MetaNetX MNXR3623

64. Uptake of Nicotinic Acid
   Nicotinate [extracellular space] → Nicotinate [cytosol]
   MetaNetX MNXR3743

65. Sodium Proton Antiporter (H:Na Is 1:1)
   H+ [extracellular space] + Sodium [cytosol] ⇌ H+ [cytosol] + Sodium [extracellular space]
   Genes: HGAS_RS08015 or HGAS_RS08015
   MetaNetX MNXR101803

66. Transport of Ammonium ion, EC 3.2.1.18
   Ammonium [extracellular space] ⇌ Ammonium [cytosol]
   MetaNetX MNXR82602

67. nickel transport via ABC system, EC 3.6.3.24
   ATP [cytosol] + H2O [cytosol] + nickel [extracellular space] → ADP [cytosol] + H+ [cytosol] + nickel [cytosol] + phosphate [cytosol]
   Genes: HGAS_RS06145 or HGAS_RS06140 or (HGAS_RS06135 or HGAS_RS01910)
   MetaNetX MNXR19978

68. nitrite transport in via proton symport, reversible
   H+ [extracellular space] + Nitrite [extracellular space] ⇌ H+ [cytosol] + Nitrite [cytosol]
   Genes: HGAS_RS08480
   MetaNetX MNXR101984

69. nitrate transport in via proton symport
   H+ [extracellular space] + Nitrate [extracellular space] → H+ [cytosol] + Nitrate [cytosol]
   Genes: HGAS_RS08480
   MetaNetX MNXR3846

70. O2 transport in via diffusion
   O2 [extracellular space] → O2 [cytosol]

71. Octadecanoate transport via proton symport
   H+ [extracellular space] + octadecanoate (n-C18:0) [extracellular space] → H+ [cytosol] + octadecanoate (n-C18:0) [cytosol]
   MetaNetX MNXR3943

72. Lead (Pb+2) ABC transporter
   ATP [cytosol] + H2O [cytosol] + Lead [cytosol] → ADP [cytosol] + H+ [cytosol] + Lead [extracellular space] + phosphate [cytosol]
   Genes: HGAS_RS04815 or HGAS_RS04655
   MetaNetX MNXR94339

73. L-phenylalanine reversible transport via proton symport
   H+ [extracellular space] + L-phenylalanine [extracellular space] ⇌ H+ [cytosol] + L-phenylalanine [cytosol]
   MetaNetX MNXR29122

74. phosphate transport via ABC system, EC 3.6.3.27
   ATP [cytosol] + H2O [cytosol] + phosphate [extracellular space] → ADP [cytosol] + H+ [cytosol] + 2 phosphate [cytosol]
   Genes: HGAS_RS02570 or HGAS_RS00140
   MetaNetX MNXR4293

75. Transport of Orthophosphate, EC 3.2.1.18
   H+ [extracellular space] + phosphate [extracellular space] ⇌ H+ [cytosol] + phosphate [cytosol]
   Genes: HGAS_RS03810
   MetaNetX MNXR4295

76. Pantothenate reversible transport via proton symport
   H+ [extracellular space] + (R)-Pantothenate [extracellular space] ⇌ H+ [cytosol] + (R)-Pantothenate [cytosol]
   MetaNetX MNXR4363

77. Diphosphate export via proton symport
   H+ [cytosol] + Diphosphate [cytosol] → H+ [extracellular space] + Diphosphate [extracellular space]
   Genes: HGAS_RS03810
   MetaNetX MNXR29077

78. Putrescine-ABC transport, EC 3.6.3.31
   ATP [cytosol] + H2O [cytosol] + Putrescine [extracellular space] → ADP [cytosol] + H+ [cytosol] + phosphate [cytosol] + Putrescine [cytosol]
   Genes: HGAS_RS07645
   MetaNetX MNXR29076

79. riboflavin transport in via proton symport reversible
   H+ [extracellular space] + Riboflavin [extracellular space] ⇌ H+ [cytosol] + Riboflavin [cytosol]
   MetaNetX MNXR4624

80. salicin transport via PEP:Pyr PTS
   Phosphoenolpyruvate [cytosol] + Salicin [extracellular space] → Pyruvate [cytosol] + Salicin 6-phosphate [cytosol]
   Genes: HGAS_RS05050 and HGAS_RS01130 and HGAS_RS01130 and HGAS_RS01130
   MetaNetX MNXR55898

81. D sorbitol transport via PEPPyr PTS
   Phosphoenolpyruvate [cytosol] + D-glucitol [extracellular space] → Pyruvate [cytosol] + D-Sorbitol 6-phosphate [cytosol]
   Genes: HGAS_RS05050
   MetaNetX MNXR4785

82. L-serine reversible transport via proton symport
   H+ [extracellular space] + L-serine [extracellular space] ⇌ H+ [cytosol] + L-serine [cytosol]
   Genes: HGAS_RS05280
   MetaNetX MNXR104352

83. Siroheme transport via ABC system
   ATP [cytosol] + H2O [cytosol] + Siroheme [extracellular space] → ADP [cytosol] + H+ [cytosol] + phosphate [cytosol] + Siroheme [cytosol]

84. sulfate transport in via proton symport
   H+ [extracellular space] + sulfate [extracellular space] ⇌ H+ [cytosol] + sulfate [cytosol]
   MetaNetX MNXR4870

85. spermidine transport via ABC system, EC 3.6.3.31
   ATP [cytosol] + H2O [cytosol] + Spermidine [extracellular space] → ADP [cytosol] + H+ [cytosol] + phosphate [cytosol] + Spermidine [cytosol]
   Genes: HGAS_RS07645
   MetaNetX MNXR29075

86. succinate transport via proton symport
   H+ [extracellular space] + Succinate [extracellular space] ⇌ H+ [cytosol] + Succinate [cytosol]
   MetaNetX MNXR4949

87. sucrose transport via PEP:Pyr PTS, EC 2.7.1.69
   Phosphoenolpyruvate [cytosol] + Sucrose [extracellular space] → Pyruvate [cytosol] + Sucrose 6-phosphate [cytosol]
   Genes: HGAS_RS05050
   MetaNetX MNXR4963

88. thiamine transport via ABC system
   ATP [cytosol] + H2O [cytosol] + Thiamin [extracellular space] → ADP [cytosol] + H+ [cytosol] + phosphate [cytosol] + Thiamin [cytosol]
   Genes: HGAS_RS05290 and HGAS_RS05285 and HGAS_RS05295
   MetaNetX MNXR5051

89. Thiamine Transport in via Proton Antiport
   H+ [cytosol] + Thiamin [extracellular space] ⇌ H+ [extracellular space] + Thiamin [cytosol]
   Genes: HGAS_RS04500 or HGAS_RS06485 or HGAS_RS06530 or HGAS_RS02305
   MetaNetX MNXR104829

90. thymine transport in via proton symport
   H+ [extracellular space] + Thymine [extracellular space] → H+ [cytosol] + Thymine [cytosol]
   Genes: HGAS_RS05005

91. trehalose transport via PEP:Pyr PTS, EC 2.7.1.69
   Phosphoenolpyruvate [cytosol] + Trehalose [extracellular space] → Pyruvate [cytosol] + alpha,alpha-Trehalose 6-phosphate [cytosol]
   Genes: HGAS_RS05050
   MetaNetX MNXR5126

92. L-tryptophan reversible transport via proton symport
   H+ [extracellular space] + L-tryptophan [extracellular space] ⇌ H+ [cytosol] + L-tryptophan [cytosol]
   MetaNetX MNXR5145

93. uracil transport in via proton symport
   H+ [extracellular space] + uracil [extracellular space] → H+ [cytosol] + uracil [cytosol]
   Genes: (HGAS_RS04500 or HGAS_RS06530 or HGAS_RS06485 or HGAS_RS02305) or HGAS_RS05005

94. L-valine reversible transport via proton symport
   H+ [extracellular space] + L-valine [extracellular space] ⇌ H+ [cytosol] + L-valine [cytosol]
   MetaNetX MNXR5323

95. xanthine transport in via proton symport
   H+ [extracellular space] + Xanthine [extracellular space] → H+ [cytosol] + Xanthine [cytosol]
   Genes: HGAS_RS04055

96. Major Facilitator (Mfs) Tcdb:2.A.18.6.3
   L-glutamate [extracellular space] + Sodium [extracellular space] → L-glutamate [cytosol] + Sodium [cytosol]
   Genes: HGAS_RS03000

97. Major Facilitator(MFS) TCDB:2.A.1.14.6
   Chloride [extracellular space] ⇌ Chloride [cytosol]
   Genes: HGAS_RS08500 or HGAS_RS08500
   MetaNetX MNXR1218

98. Copper transport via ABC system, EC 3.6.3.4
   ATP [cytosol] + Cu2+ [extracellular space] + H2O [cytosol] → ADP [cytosol] + Cu2+ [cytosol] + H+ [cytosol] + phosphate [cytosol]
   Genes: HGAS_RS04655 or HGAS_RS04815
   MetaNetX MNXR19990

99. Copper export via ATPase, EC 3.6.3, 3.6.3.4
   ATP [cytosol] + Cu2+ [cytosol] + H2O [cytosol] → ADP [cytosol] + Cu2+ [extracellular space] + H+ [cytosol] + phosphate [cytosol]
   Genes: HGAS_RS04655 or HGAS_RS04815
   MetaNetX MNXR19990

100. L-lysine reversible transport via proton symport
   H+ [extracellular space] + L-lysine [extracellular space] ⇌ H+ [cytosol] + L-lysine [cytosol]
   Genes: HGAS_RS02730 or HGAS_RS02085
   MetaNetX MNXR3355

101. L-lysine transport out via proton antiport (cytoplasm to extracellular)
   H+ [extracellular space] + L-lysine [cytosol] → H+ [cytosol] + L-lysine [extracellular space]

Genes: HGAS_RS05050, HGAS_RS04000, HGAS_RS03990, HGAS_RS01905, HGAS_RS03995, HGAS_RS03985, HGAS_RS01900, HGAS_RS02330, HGAS_RS06570, HGAS_RS06530, HGAS_RS06485, HGAS_RS04500, HGAS_RS02305, HGAS_RS01130, HGAS_RS05450, HGAS_RS03000, HGAS_RS03910, HGAS_RS04815, HGAS_RS04655, HGAS_RS02985, HGAS_RS05280, HGAS_RS06440, HGAS_RS03075, HGAS_RS03065, HGAS_RS03070, HGAS_RS03530, HGAS_RS06305, HGAS_RS01890, HGAS_RS02730, HGAS_RS02085, HGAS_RS01195, HGAS_RS02585, HGAS_RS03970, HGAS_RS08260, HGAS_RS05935, HGAS_RS05145, HGAS_RS06660, HGAS_RS03240, HGAS_RS06945, HGAS_RS08255, HGAS_RS03235, HGAS_RS05150, HGAS_RS06655, HGAS_RS05940, HGAS_RS02580, HGAS_RS02590, HGAS_RS03930, HGAS_RS03925, HGAS_RS04565, HGAS_RS03935, HGAS_RS01095, HGAS_RS01520, HGAS_RS04295, HGAS_RS08015, HGAS_RS06145, HGAS_RS06140, HGAS_RS06135, HGAS_RS01910, HGAS_RS08480, HGAS_RS02570, HGAS_RS00140, HGAS_RS03810, HGAS_RS07645, HGAS_RS05290, HGAS_RS05285, HGAS_RS05295, HGAS_RS05005, HGAS_RS04055, HGAS_RS01100, HGAS_RS02605, HGAS_RS02600, HGAS_RS01110, HGAS_RS02610, HGAS_RS02095, HGAS_RS08500